# Cardiolipin Biosynthesis CL(i-12:0/16:0/16:0/24:0) (SMP0235141)

Organism: Homo sapiens
Category: Metabolite Pathway / Metabolic

## Description
Cardiolipin (CL) is an important component of the inner mitochondrial membrane where it constitutes about 20% of the total lipid composition. It is essential for the optimal function of numerous enzymes that are involved in mitochondrial energy metabolism (Wikipedia). Cardiolipin biosynthesis occurs mainly in the mitochondria, but there also exists an alternative synthesis route for CDP-diacylglycerol that takes place in the endoplasmic reticulum. This second route may supplement this pathway. All membrane-localized enzymes are coloured dark green in the image. First, dihydroxyacetone phosphate (or glycerone phosphate) from glycolysis is used by the cytosolic enzyme glycerol-3-phosphate dehydrogenase [NAD(+)] to synthesize sn-glycerol 3-phosphate. Second, the mitochondrial outer membrane enzyme glycerol-3-phosphate acyltransferase esterifies an acyl-group to the sn-1 position of sn-glycerol 3-phosphate to form 1-acyl-sn-glycerol 3-phosphate (lysophosphatidic acid or LPA). Third, the enzyme 1-acyl-sn-glycerol-3-phosphate acyltransferase converts LPA into phosphatidic acid (PA or 1,2-diacyl-sn-glycerol 3-phosphate) by esterifying an acyl-group to the sn-2 position of the glycerol backbone. PA is then transferred to the inner mitochondrial membrane to continue cardiolipin synthesis. Fourth, magnesium-dependent phosphatidate cytidylyltransferase catalyzes the conversion of PA into CDP-diacylglycerol. Fifth, CDP-diacylglycerol--glycerol-3-phosphate 3-phosphatidyltransferase synthesizes phosphatidylglycerophosphate (PGP). Sixth, phosphatidylglycerophosphatase and protein-tyrosine phosphatase dephosphorylates PGP to form phosphatidylglycerol (PG). Last, cardiolipin synthase catalyzes the synthesis of cardiolipin by transferring a phosphatidyl group from a second CDP-diacylglycerol to PG. It requires a divalent metal cation cofactor.

## Reactions among these elements
1. Dihydroxyacetone phosphate + NADH => Glycerol 3-phosphate + NAD; enzyme: Glycerol-3-phosphate dehydrogenase [NAD(+)], cytoplasmic (GPD1)
2. Isododecanoyl-CoA + Glycerol 3-phosphate => Coenzyme A + LysoPA(i-12:0/0:0); enzyme: Glycerol-3-phosphate acyltransferase (GPAM)

## Proteins
Glycerol-3-phosphate dehydrogenase [NAD(+)], cytoplasmic (GPD1, P21695); 1-Acyl-sn-glycerol-3-phosphate acyltransferase epsilon (AGPAT5, Q9NUQ2); Phosphatidate cytidylyltransferase 2 (CDS2, O95674); CDP-diacylglycerol--glycerol-3-phosphate 3-phosphatidyltransferase, mitochondrial (PGS1, Q32NB8); Phosphatidylglycerophosphatase and protein-tyrosine phosphatase 1 (PTPMT1, Q8WUK0); Cardiolipin synthase (CRLS1, Q9UJA2); Glycerol-3-phosphate acyltransferase

## Genes in the diagram
GPAM

## Metabolites
CDP-DG(16:0/24:0); Coenzyme A; Cytidine monophosphate; Cytidine triphosphate; Dihydroxyacetone phosphate; Glycerol 3-phosphate; Hydrogen Ion; Isododecanoyl-CoA; LysoPA(i-12:0/0:0); NAD; NADH; PG(16:0/16:0); Phosphate; Pyrophosphate; Water

## References
PMID 16678169, PMID 21173190, PMID 22409430, PMID 16460752, PMID 24549054, PMID 7772607, PMID 14702039, PMID 17974005